1352.8996 (emmamglass/PATHGENN): Metabolism of xenobiotics by cytochrome P450
Organism: Enterococcus faecium
21 reactions and 6 genes.
The model file names no subsystems; reactions are grouped by the subsystem or pathway that their identifiers have in BiGG, VMH, KEGG or MetaCyc, so a group may be only a fragment of its pathway.
The model names genes by KEGG entries, such as bal:BACI_c34570. These are probably homologs, not this organism's own genes.

1. Trichloroethanol:NAD+ oxidoreductase, EC 1.1.1.1
   Chloral hydrate + NADH + H+ ⇌ Trichloroethanol + H2O + NAD  (cytosol)
   Genes: bal:BACI_c34570 or efc:EFAU004_00331 or lros:LROSL1_0248 or reh:H16_B1699

2. 1,2-Dihydronaphthalene-1,2-diol dehydrogenase, EC 1.3.1.20
   1,2-Dihydronaphthalene-1,2-diol + NADP → 1,2-Naphthalenediol + NADPH + H+  (cytosol)
   Genes: pkb:B4V02_20495

3. glutathione-S-transferase, EC 2.5.1.18
   2,3-Epoxyaflatoxin B1 + GSH ⇌ Aflatoxin B1exo-8,9-epoxide-GSH  (cytosol)
   Genes: sar:SAR0971

4. 1,1-Dichloroethylene-Epoxide:Glutathione S-(Chloroepoxyethyl)Transferase [2-(S-Glutathionyl)Acetyl-Chloride-Forming], EC 2.5.1.18
   2,2-Dichlorooxirane + GSH ⇌ 2-(S-Glutathionyl)acetyl chloride + H+ + Cl-  (cytosol)
   Genes: sar:SAR0971

5. Trichloroethene:Glutathione S-(1,2-Dichlorovinyl)Transferase, EC 2.5.1.18
   GSH + TCE ⇌ DCVG + H+ + Cl-  (cytosol)
   Genes: sar:SAR0971

6. 2-(S-Glutathionyl)Acetyl-Chloride:Glutathione 2-(S-Glutathionyl)Acetyltransferase, EC 2.5.1.18
   GSH + 2-(S-Glutathionyl)acetyl chloride ⇌ 2-(S-Glutathionyl)acetyl glutathione + H+ + Cl-  (cytosol)
   Genes: sar:SAR0971

7. Chloroacetyl-Chloride:Glutathione S-Chloroacetyltransferase, EC 2.5.1.18
   Chloroacetyl chloride + GSH ⇌ S-(2-Chloroacetyl)glutathione + H+ + Cl-  (cytosol)
   Genes: sar:SAR0971

8. 1-Nitro-5-Hydroxy-6-Glutathionyl-5,6-Dihydronaphthalene Glutathione-Lyase (Epoxide-Forming), EC 2.5.1.18
   1-Nitronaphthalene-5,6-oxide + GSH ⇌ 1-Nitro-5-hydroxy-6-glutathionyl-5,6-dihydronaphthalene  (cytosol)
   Genes: sar:SAR0971

9. 1-Nitro-7-Hydroxy-8-Glutathionyl-7,8-Dihydronaphthalene Glutathione-Lyase (Epoxide-Forming), EC 2.5.1.18
   1-Nitronaphthalene-7,8-oxide + GSH ⇌ 1-Nitro-7-hydroxy-8-glutathionyl-7,8-dihydronaphthalene  (cytosol)
   Genes: sar:SAR0971

10. 2,3-Dihydro-2-S-Glutathionyl-3-Hydroxy Bromobenzene Glutathione-Lyase (Epoxide-Forming), EC 2.5.1.18
   Bromobenzene-2,3-oxide + GSH ⇌ 2,3-Dihydro-2-S-glutathionyl-3-hydroxy bromobenzene  (cytosol)
   Genes: sar:SAR0971

11. 7,8-dihydro-7-hydroxy-8-S-glutathionyl-benzo[a]pyrene hydrolase, EC 2.5.1.18
   Benzo[a]pyrene-cis-7,8-dihydrodiol + GSH ⇌ 7,8-Dihydro-7-hydroxy-8-S-glutathionyl-benzo[a]pyrene + H2O  (cytosol)
   Genes: sar:SAR0971

12. (1S)-Hydroxy-(2S)-Glutathionyl-1,2-Dihydronaphthalene Glutathione-Lyase (Epoxide-Forming), EC 2.5.1.18
   (1S,2R)-Naphthalene epoxide + GSH ⇌ (1S)-Hydroxy-(2S)-glutathionyl-1,2-dihydronaphthalene  (cytosol)
   Genes: sar:SAR0971

13. S-(2,2-Dichloro-1-Hydroxy)Ethyl-Glutathione 2,2-Dichloroacetaldehyde-Lyase (Glutathione-Forming), EC 2.5.1.18
   2,2-Dichloroacetaldehyde + GSH ⇌ S-(2,2-Dichloro-1-hydroxy)ethyl glutathione  (cytosol)
   Genes: sar:SAR0971

14. 4,5-Dihydro-4-Hydroxy-5-S-Glutathionyl-Benzo[A]Pyrene Glutathione-Lyase (Epoxide-Forming), EC 2.5.1.18
   Benzo[a]pyrene-4,5-oxide + GSH ⇌ 4,5-Dihydro-4-hydroxy-5-S-glutathionyl-benzo[a]pyrene  (cytosol)
   Genes: sar:SAR0971

15. 2-Bromoacetaldehyde:Glutathione S-(Formylmethyl)Transferase, EC 2.5.1.18
   2-Bromoacetaldehyde + GSH ⇌ HBr + S-(Formylmethyl)glutathione + H+  (cytosol)
   Genes: sar:SAR0971

16. 1,2-Dibromoethane:Glutathione Ethylenetransferase, EC 2.5.1.18
   1,2-Dibromoethane + GSH ⇌ Glutathione episulfonium ion + H+ + 2 HBr  (cytosol)
   Genes: sar:SAR0971

17. (1R)-Glutathionyl-(2R)-Hydroxy-1,2-Dihydronaphthalene Glutathione-Lyase (Epoxide-Forming), EC 2.5.1.18
   GSH + (1S,2R)-Naphthalene epoxide ⇌ (1R)-Glutathionyl-(2R)-hydroxy-1,2-dihydronaphthalene  (cytosol)
   Genes: sar:SAR0971

18. 3,4-Dihydro-3-Hydroxy-4-S-Glutathionyl Bromobenzene Glutathione-Lyase (Epoxide-Forming), EC 2.5.1.18
   Bromobenzene-3,4-oxide + GSH ⇌ 3,4-Dihydro-3-hydroxy-4-S-glutathionyl bromobenzene  (cytosol)
   Genes: sar:SAR0971

19. 1-Nitro-5-Glutathionyl-6-Hydroxy-5,6-Dihydronaphthalene Glutathione-Lyase (Epoxide-Forming), EC 2.5.1.18
   GSH + 1-Nitronaphthalene-5,6-oxide ⇌ 1-Nitro-5-glutathionyl-6-hydroxy-5,6-dihydronaphthalene  (cytosol)
   Genes: sar:SAR0971

20. (1R)-Hydroxy-(2R)-Glutathionyl-1,2-Dihydronaphthalene Glutathione-Lyase (Epoxide-Forming), EC 2.5.1.18
   (1R,2S)-Naphthalene epoxide + GSH ⇌ (1R)-Hydroxy-(2R)-glutathionyl-1,2-dihydronaphthalene  (cytosol)
   Genes: sar:SAR0971

21. 1-Nitro-7-Glutathionyl-8-Hydroxy-7,8-Dihydronaphthalene Glutathione-Lyase (Epoxide-Forming), EC 2.5.1.18
   GSH + 1-Nitronaphthalene-7,8-oxide ⇌ 1-Nitro-7-glutathionyl-8-hydroxy-7,8-dihydronaphthalene  (cytosol)
   Genes: sar:SAR0971